Cardiolipin Biosynthesis CL(i-12:0/i-20:0/i-18:0/a-25:0)[rac] (PW614959)

Organism: Bos taurus
Category: Metabolic
Propagated by homology from PW501091

Reactions among these elements:
1. Dihydroxyacetone phosphate + NADH => Glycerol 3-phosphate + NAD; catalysed by Glycerol-3-phosphate dehydrogenase [NAD(+)], cytoplasmic (GPD1)
2. Isododecanoyl-CoA + Glycerol 3-phosphate => Coenzyme A + LysoPA(i-12:0/0:0); catalysed by Glycerol-3-phosphate acyltransferase
3. LysoPA(i-12:0/0:0) + Isoeicosanoyl-CoA => PA(i-12:0/i-20:0) + Coenzyme A; catalysed by 1-Acyl-sn-glycerol-3-phosphate acyltransferase epsilon
4. Cytidine triphosphate + PA(i-12:0/i-20:0) => Pyrophosphate + CDP-DG(i-12:0/i-20:0); catalysed by Phosphatidate cytidylyltransferase 2
5. CDP-DG(i-12:0/i-20:0) + Glycerol 3-phosphate => PGP(i-12:0/i-20:0) + Cytidine monophosphate; catalysed by CDP-diacylglycerol--glycerol-3-phosphate 3-phosphatidyltransferase, mitochondrial

Proteins:
Glycerol-3-phosphate dehydrogenase [NAD(+)], cytoplasmic (GPD1, Q5EA88); Glycerol-3-phosphate dehydrogenase [NAD(+)], cytoplasmic (GPD1, Q2HJE6); Phosphatidate cytidylyltransferase 2 (CDS2, A0JNC1); CDP-diacylglycerol--glycerol-3-phosphate 3-phosphatidyltransferase, mitochondrial (PGS1, Q2KJ28); Glycerol-3-phosphate acyltransferase; 1-Acyl-sn-glycerol-3-phosphate acyltransferase epsilon; Phosphatidylglycerophosphatase and protein-tyrosine phosphatase 1; Cardiolipin synthase

Genes in the diagram:
GPAM, AGPAT4, PTPMT1, CRLS1

Metabolites:
CDP-DG(i-12:0/i-20:0); CDP-DG(i-18:0/a-25:0); Coenzyme A; Cytidine monophosphate; Cytidine triphosphate; Dihydroxyacetone phosphate; Glycerol 3-phosphate; Hydrogen Ion; Isododecanoyl-CoA; Isoeicosanoyl-CoA; LysoPA(i-12:0/0:0); NAD; NADH; PA(i-12:0/i-20:0); PG(16:0/16:0); PGP(i-12:0/i-20:0); Phosphate; Pyrophosphate; Water

Description:
Cardiolipin (CL) is an important component of the inner mitochondrial membrane where it constitutes about 20% of the total lipid composition. It is essential for the optimal function of numerous enzymes that are involved in mitochondrial energy metabolism (Wikipedia). Cardiolipin biosynthesis occurs mainly in the mitochondria, but there also exists an alternative synthesis route for CDP-diacylglycerol that takes place in the endoplasmic reticulum. This second route may supplement this pathway. All membrane-localized enzymes are coloured dark green in the image. First, dihydroxyacetone phosphate (or glycerone phosphate) from glycolysis is used by the cytosolic enzyme glycerol-3-phosphate dehydrogenase [NAD(+)] to synthesize sn-glycerol 3-phosphate. Second, the mitochondrial outer membrane enzyme glycerol-3-phosphate acyltransferase esterifies an acyl-group to the sn-1 position of sn-glycerol 3-phosphate to form 1-acyl-sn-glycerol 3-phosphate (lysophosphatidic acid or LPA). Third, the enzyme 1-acyl-sn-glycerol-3-phosphate acyltransferase converts LPA into phosphatidic acid (PA or 1,2-diacyl-sn-glycerol 3-phosphate) by esterifying an acyl-group to the sn-2 position of the glycerol backbone. PA is then transferred to the inner mitochondrial membrane to continue cardiolipin synthesis. Fourth, magnesium-dependent phosphatidate cytidylyltransferase catalyzes the conversion of PA into CDP-diacylglycerol. Fifth, CDP-diacylglycerol--glycerol-3-phosphate 3-phosphatidyltransferase synthesizes phosphatidylglycerophosphate (PGP). Sixth, phosphatidylglycerophosphatase and protein-tyrosine phosphatase dephosphorylates PGP to form phosphatidylglycerol (PG). Last, cardiolipin synthase catalyzes the synthesis of cardiolipin by transferring a phosphatidyl group from a second CDP-diacylglycerol to PG. It requires a divalent metal cation cofactor.